# Cardiolipin Biosynthesis CL(18:1(11Z)/18:3(9Z,12Z,15Z)/20:0/22:1(13Z)) (SMP0081856, PW082872)

Organism: Arabidopsis thaliana
Category: Metabolic

## Description
Cardiolipin (CL) is an important component of the inner mitochondrial membrane, and it is essential for the optimal function of numerous enzymes that are involved in mitochondrial energy metabolism (Wikipedia). Cardiolipin biosynthesis occurs mainly in the mitochondria. All membrane-localized enzymes are coloured dark green in the image. First, dihydroxyacetone phosphate (or glycerone phosphate) from glycolysis is used by the chloroplastic enzyme glycerol-3-phosphate dehydrogenase [NAD(+)] to synthesize sn-glycerol 3-phosphate. Second, the mitochondrial enzyme glycerol-3-phosphate acyltransferase esterifies an acyl-group to the sn-1 position of sn-glycerol 3-phosphate to form 1-acyl-sn-glycerol 3-phosphate (lysophosphatidic acid or LPA). Third, the enzyme 1-acyl-sn-glycerol-3-phosphate acyltransferase converts LPA into phosphatidic acid (PA or 1,2-diacyl-sn-glycerol 3-phosphate) by esterifying an acyl-group to the sn-2 position of the glycerol backbone. PA is then transferred to the inner mitochondrial membrane to continue cardiolipin synthesis. Fourth, magnesium-dependent phosphatidate cytidylyltransferase catalyzes the conversion of PA into CDP-diacylglycerol. Fifth, CDP-diacylglycerol--glycerol-3-phosphate 3-phosphatidyltransferase synthesizes phosphatidylglycerophosphate (PGP). Sixth, phosphatidylglycerophosphatase and protein-tyrosine phosphatase dephosphorylates PGP to form phosphatidylglycerol (PG). Last, cardiolipin synthase catalyzes the synthesis of cardiolipin by transferring a phosphatidyl group from a second CDP-diacylglycerol to PG. It requires a divalent metal cation cofactor.

## Proteins
Cardiolipin synthase (CMP-forming), mitochondrial (CLS, Q93YW7); Phosphatidate cytidylyltransferase 1 (CDS1, O04928); 1-acyl-sn-glycerol-3-phosphate acyltransferase 3 (LPAT3, Q9SYC8); Putative dual specificity protein phosphatase DSP8 (AT2G35680, Q9ZQP1); glycerol-3-phosphate acyltransferase 1 (GPAT1, Q9SHJ5); CDP-diacylglycerol--glycerol-3-phosphate 3-phosphatidyltransferase 1, chloroplastic (PGP1, O80952); Glycerol-3-phosphate dehydrogenase [NAD(+)] 1, chloroplastic (DHAPRD, Q9SCX9)

## Metabolites
CDP-DG(18:1(11Z)/18:3(9Z,12Z,15Z)); CDP-DG(20:0/22:1(13Z)); CL(18:1(11Z)/18:3(9Z,12Z,15Z)/20:0/22:1(13Z)); Coenzyme A; Cytidine monophosphate; Cytidine triphosphate; Dihydroxyacetone phosphate; Glycerol 3-phosphate; Hydrogen Ion; LPA(18:1(11Z)/0:0); NAD; NADH; PA(18:1(11Z)/18:3(9Z,12Z,15Z)); PG(18:1(11Z)/18:3(9Z,12Z,15Z)); PGP(18:1(11Z)/18:3(9Z,12Z,15Z)); Phosphate; Pyrophosphate; Water; alpha-Linolenoyl-CoA; cis-Vaccenoyl-CoA

## Reactions
1. NADH + Dihydroxyacetone phosphate + Hydrogen Ion => NAD + Glycerol 3-phosphate; catalyst: Glycerol-3-phosphate dehydrogenase [NAD(+)], chloroplastic (DHAPRD)
2. Glycerol 3-phosphate + cis-Vaccenoyl-CoA => Coenzyme A + LPA(18:1(11Z)/0:0); catalyst: glycerol-3-phosphate acyltransferase 1 (GPAT1)
3. alpha-Linolenoyl-CoA + LPA(18:1(11Z)/0:0) => Coenzyme A + PA(18:1(11Z)/18:3(9Z,12Z,15Z)); catalyst: 1-acyl-sn-glycerol-3-phosphate acyltransferase 3 (LPAT3)
4. Transport: PA(18:1(11Z)/18:3(9Z,12Z,15Z)) [Mitochondrial Outer Membrane] => PA(18:1(11Z)/18:3(9Z,12Z,15Z)) [Mitochondrial Inner Membrane]
5. Cytidine triphosphate + PA(18:1(11Z)/18:3(9Z,12Z,15Z)) => CDP-DG(18:1(11Z)/18:3(9Z,12Z,15Z)) + Pyrophosphate; catalyst: Phosphatidate cytidylyltransferase 1 (CDS1); EC 2.7.7.41
6. CDP-DG(18:1(11Z)/18:3(9Z,12Z,15Z)) + Glycerol 3-phosphate => Cytidine monophosphate + PGP(18:1(11Z)/18:3(9Z,12Z,15Z)); catalyst: CDP-diacylglycerol--glycerol-3-phosphate 3-phosphatidyltransferase 1, chloroplastic (PGP1); EC 2.7.8.5
7. Water + PGP(18:1(11Z)/18:3(9Z,12Z,15Z)) => PG(18:1(11Z)/18:3(9Z,12Z,15Z)) + Phosphate; catalyst: Putative dual specificity protein phosphatase DSP8 (AT2G35680)
8. PG(18:1(11Z)/18:3(9Z,12Z,15Z)) + CDP-DG(20:0/22:1(13Z)) => Cytidine monophosphate + CL(18:1(11Z)/18:3(9Z,12Z,15Z)/20:0/22:1(13Z)); catalyst: Cardiolipin synthase (CMP-forming), mitochondrial (CLS)

## Linked pathways
Glycolysis via Dihydroxyacetone phosphate